One subsystem of Path2Models BMID000000141486, a genome-scale metabolic model of Methanothermobacter marburgensis (strain DSM 2133 / 14651 / NBRC 100331 / OCM 82 / Marburg): 16 reactions and 18 genes.
The model assigns no subsystems; reactions are grouped by the KEGG pathway of their KEGG reaction, so a group may be only a fragment of its pathway. Arrows are two-way because the pipeline did not curate directions.

- H(+) + CoA + (3S)-3-hydroxy-3-methylglutaryl-CoA(5-) ⇌ acetoacetyl-CoA(4-) + H2O + acetyl-CoA(4-) in the intracellular. acetyl-CoA:acetoacetyl-CoA C-acetyltransferase (thioester-hydrolysing, carboxymethyl-forming) (EC 2.3.3.10, 4.1.3.5), encoded by MTBMA_RS05795. KEGG R01978.
- CoA + acetoacetyl-CoA(4-) ⇌ 2 acetyl-CoA(4-) in the intracellular. Acetyl-CoA:acetyl-CoA C-acetyltransferase (EC 2.3.1.16, 2.3.1.9), encoded by MTBMA_RS05800. KEGG R00238.
- H(+) + (S)-methylmalonyl-CoA(5-) + ADP + phosphate ⇌ ATP + bicarbonate + propionyl-CoA(4-) in the intracellular. Propanoyl-CoA:carbon-dioxide ligase (ADP-forming) (EC 6.4.1.3), encoded by MTBMA_RS02405. KEGG R01859.
- H2O + L-isoleucine zwitterion + dioxygen ⇌ NH4(+) + hydrogen peroxide + (S)-3-methyl-2-oxovalerate in the intracellular. L-Isoleucine:oxygen oxidoreductase (deaminating) (EC 1.4.3.2), encoded by ilvE. KEGG R02197.
- 2-oxoglutarate + L-isoleucine zwitterion ⇌ (S)-3-methyl-2-oxovalerate + L-glutamate in the intracellular. L-Isoleucine:2-oxoglutarate aminotransferase (EC 2.6.1.42, 2.6.1.67), encoded by ilvE. KEGG R02199.
- H(+) + CO(2) + 2 reduced ferredoxin + 2-methylbutanoyl-CoA ⇌ CoA + 2 oxidized ferredoxin + (S)-3-methyl-2-oxovalerate in the intracellular. (S)-3-methyl-2-oxopentanoate:ferredoxin oxidoreductase (decarboxylating; CoA-2-methylbutanoylating) (EC 1.2.7.7), encoded by vorC or vorB or MTBMA_RS05335. KEGG R08567.
- 2 H(+) + (S)-3-methyl-2-oxovalerate + Thiamine diphosphate ⇌ CO(2) + 2-Methyl-1-hydroxybutyl-TPP in the intracellular. R07603 (EC 1.2.4.4), encoded by MTBMA_RS01135. KEGG R07603.
- H(+) + [Dihydrolipoyllysine-residue (2-methylpropanoyl)transferase] S-(2-methylbutanoyl)dihydrolipoyllysine + Thiamine diphosphate ⇌ 2-Methyl-1-hydroxybutyl-TPP + Enzyme N6-(lipoyl)lysine in the intracellular. R07604 (EC 1.2.4.4), encoded by MTBMA_RS01135. KEGG R07604.
- H(+) + NADH(2-) + Enzyme N6-(lipoyl)lysine ⇌ dihydrolipoylprotein + NAD(+) in the intracellular. enzyme N6-(dihydrolipoyl)lysine:NAD+ oxidoreductase (EC 1.8.1.4), encoded by MTBMA_RS01135 or MTBMA_RS04520 or MTBMA_RS04525 or MTBMA_RS06910 or MTBMA_RS06915 or korB or MTBMA_RS06925 or porB or porA or porD or porC. KEGG R07618.
- dihydrolipoylprotein + 2-methylbutanoyl-CoA ⇌ CoA + [Dihydrolipoyllysine-residue (2-methylpropanoyl)transferase] S-(2-methylbutanoyl)dihydrolipoyllysine in the intracellular. (S)-2-methylbutanoyl-CoA:enzyme N6-(dihydrolipoyl)lysine S-(2-methylbutanoyl)transferase (EC 2.3.1.168), encoded by MTBMA_RS01135. KEGG R03174.
- H(+) + NADH(2-) + NH4(+) + 4-methyl-2-oxopentanoate ⇌ L-leucine zwitterion + H2O + NAD(+) in the intracellular. L-leucine:NAD+ oxidoreductase (deaminating) (EC 1.4.1.9), encoded by ilvE. KEGG R01088.
- 4-methyl-2-oxopentanoate + L-glutamate ⇌ L-leucine zwitterion + 2-oxoglutarate in the intracellular. L-Leucine:2-oxoglutarate aminotransferase (EC 2.6.1.42, 2.6.1.6, 2.6.1.67), encoded by ilvE. KEGG R01090.
- 3-methyl-2-oxobutanoate + L-glutamate ⇌ L-valine zwitterion + 2-oxoglutarate in the intracellular. L-Valine:2-oxoglutarate aminotransferase (EC 2.6.1.42, 2.6.1.6), encoded by ilvE. KEGG R01214.
- H(+) + NADH(2-) + NH4(+) + 3-methyl-2-oxobutanoate ⇌ L-valine zwitterion + H2O + NAD(+) in the intracellular. L-Valine:NAD+ oxidoreductase(deaminating) (EC 1.4.1.23, 1.4.1.9), encoded by ilvE. KEGG R01434.
- H(+) + CO(2) + 2 reduced ferredoxin + isovaleryl-CoA ⇌ CoA + 2 oxidized ferredoxin + 4-methyl-2-oxopentanoate in the intracellular. 4-methyl-2-oxopentanoate:ferredoxin oxidoreductase (decarboxylating; CoA-3-methylbutanoylating) (EC 1.2.7.7), encoded by vorC or vorB or MTBMA_RS05335. KEGG R08566.
- H(+) + CO(2) + reduced ferredoxin + isobutyryl-CoA ⇌ CoA + oxidized ferredoxin + 3-methyl-2-oxobutanoate in the intracellular. 3-methyl-2-oxobutanoate:ferredoxin oxidoreductase (decarboxylating;CoA-2-methylpropanoylating) (EC 1.2.7.7), encoded by vorC or vorB or MTBMA_RS05335. KEGG R07160.

Subsystem: Valine, leucine and isoleucine degradation